# Cardiolipin Biosynthesis CL(10:0/a-13:0/a-21:0/24:0) (SMP0179413)

Organism: Homo sapiens
Category: Metabolite Pathway / Metabolic

## Description
Cardiolipin (CL) is an important component of the inner mitochondrial membrane where it constitutes about 20% of the total lipid composition. It is essential for the optimal function of numerous enzymes that are involved in mitochondrial energy metabolism (Wikipedia). Cardiolipin biosynthesis occurs mainly in the mitochondria, but there also exists an alternative synthesis route for CDP-diacylglycerol that takes place in the endoplasmic reticulum. This second route may supplement this pathway. All membrane-localized enzymes are coloured dark green in the image. First, dihydroxyacetone phosphate (or glycerone phosphate) from glycolysis is used by the cytosolic enzyme glycerol-3-phosphate dehydrogenase [NAD(+)] to synthesize sn-glycerol 3-phosphate. Second, the mitochondrial outer membrane enzyme glycerol-3-phosphate acyltransferase esterifies an acyl-group to the sn-1 position of sn-glycerol 3-phosphate to form 1-acyl-sn-glycerol 3-phosphate (lysophosphatidic acid or LPA). Third, the enzyme 1-acyl-sn-glycerol-3-phosphate acyltransferase converts LPA into phosphatidic acid (PA or 1,2-diacyl-sn-glycerol 3-phosphate) by esterifying an acyl-group to the sn-2 position of the glycerol backbone. PA is then transferred to the inner mitochondrial membrane to continue cardiolipin synthesis. Fourth, magnesium-dependent phosphatidate cytidylyltransferase catalyzes the conversion of PA into CDP-diacylglycerol. Fifth, CDP-diacylglycerol--glycerol-3-phosphate 3-phosphatidyltransferase synthesizes phosphatidylglycerophosphate (PGP). Sixth, phosphatidylglycerophosphatase and protein-tyrosine phosphatase dephosphorylates PGP to form phosphatidylglycerol (PG). Last, cardiolipin synthase catalyzes the synthesis of cardiolipin by transferring a phosphatidyl group from a second CDP-diacylglycerol to PG. It requires a divalent metal cation cofactor.

## References
PMID 16678169, PMID 21173190, PMID 22409430, PMID 16460752, PMID 24549054, PMID 7772607, PMID 14702039, PMID 17974005